279808.8 (emmamglass/PATHGENN): Drug metabolism - cytochrome P450
Organism: Staphylococcus haemolyticus JCSC1435
4 reactions and 6 genes.
The model file names no subsystems; reactions are grouped by the subsystem or pathway that their identifiers have in BiGG, VMH, KEGG or MetaCyc, so a group may be only a fragment of its pathway.
The model names genes by KEGG entries, such as std:SPPN_10495. These are probably homologs, not this organism's own genes.

1. 2-phenyl-1,3-propanediol monocarbamate:NAD+ oxidoreductase (rxn11834_c), EC 1.1.1.1
   2-Phenyl-1,3-propanediol monocarbamate + NAD ⇌ 3-Carbamoyl-2-phenylpropionaldehyde + NADH + H+  (cytosol)
   Genes: std:SPPN_10495 or sha:SH0373 or reh:H16_B1699 or efa:EF0111

2. 4-hydroxy-5-phenyltetrahydro-1,3-oxazin-2-one:NAD+ oxidoreductase (rxn11838_c), EC 1.1.1.1
   4-Hydroxy-5-phenyltetrahydro-1,3-oxazin-2-one + NAD → 5-Phenyl-1,3-oxazinane-2,4-dione + NADH + H+  (cytosol)
   Genes: std:SPPN_10495 or sha:SH0373 or reh:H16_B1699 or efa:EF0111

3. alcophosphamide:NAD+ oxidoreductase (rxn11809_c), EC 1.1.1.1
   Aldophosphamide + NADH + H+ ⇌ Alcophosphamide + NAD  (cytosol)
   Genes: std:SPPN_10495 or sha:SH0373 or reh:H16_B1699 or efa:EF0111

4. 4-Glutathionyl Cyclophosphamide Hydrolase (rxn11808_c), EC 2.5.1.18
   GSH + Aldophosphamide ⇌ 4-Glutathionyl cyclophosphamide + H2O  (cytosol)
   Genes: sas:SAS0873 or abs:AZOBR_p1130155

Genes: std:SPPN_10495, sha:SH0373, reh:H16_B1699, efa:EF0111, sas:SAS0873, abs:AZOBR_p1130155